Folate biosynthesis - Salmonella enterica subsp. enterica serovar Newport USMARC-S3124.1
KEGG pathway senn00790
Organism: Salmonella enterica subsp. enterica serovar Newport USMARC-S3124.1 (Prokaryotes > Bacteria > Enterobacteria > Salmonella)
The steps and any description are KEGG's general ones. This genome's genes are matched to them by orthology.
Class: Metabolism > Metabolism of cofactors and vitamins

Tetrahydrofolate biosynthesis, GTP => THF (module M00126, complete in this genome):
Step 1: GTP => Formamidopyrimidine nucleoside triphosphate. GTP + H2O <=> Formamidopyrimidine nucleoside triphosphate (R00428, EC 3.5.4.16). Catalysed by GTP cyclohydrolase IA: SN31241_33050.
Step 2: Formamidopyrimidine nucleoside triphosphate => 2,5-Diaminopyrimidine nucleoside triphosphate. Formamidopyrimidine nucleoside triphosphate + H2O <=> 2,5-Diaminopyrimidine nucleoside triphosphate + Formate (R05046, EC 3.5.4.16). Catalysed by GTP cyclohydrolase IA: SN31241_33050.
Step 3: 2,5-Diaminopyrimidine nucleoside triphosphate <=> 2,5-Diamino-6-(5'-triphosphoryl-3',4'-trihydroxy-2'-oxopentyl)-amino-4-oxopyrimidine (R05048, EC 3.5.4.16). Catalysed by GTP cyclohydrolase IA: SN31241_33050.
Step 4: 2,5-Diamino-6-(5'-triphosphoryl-3',4'-trihydroxy-2'-oxopentyl)-amino-4-oxopyrimidine => 7,8-Dihydroneopterin 3'-triphosphate. 7,8-Dihydroneopterin 3'-triphosphate + H2O <=> 2,5-Diamino-6-(5'-triphosphoryl-3',4'-trihydroxy-2'-oxopentyl)-amino-4-oxopyrimidine (R04639, EC 3.5.4.16). Catalysed by GTP cyclohydrolase IA: SN31241_33050.
Step 5: 7,8-Dihydroneopterin 3'-triphosphate => Dihydroneopterin phosphate. 7,8-Dihydroneopterin 3'-triphosphate + H2O <=> Dihydroneopterin phosphate + Diphosphate (R04638, EC 3.6.1.67). Catalysed by dihydroneopterin triphosphate diphosphatase: SN31241_29990.
Step 6: Dihydroneopterin phosphate => 7,8-Dihydroneopterin. Reaction R04621. No gene is listed for this step.
Step 7: 7,8-Dihydroneopterin => 6-(Hydroxymethyl)-7,8-dihydropterin. 7,8-Dihydroneopterin <=> Glycolaldehyde + 6-(Hydroxymethyl)-7,8-dihydropterin (R03504, EC 4.1.2.25). Catalysed by 7,8-dihydroneopterin aldolase/epimerase/oxygenase: SN31241_43360.
Step 8: 6-(Hydroxymethyl)-7,8-dihydropterin => 6-Hydroxymethyl-7,8-dihydropterin diphosphate. ATP + 6-(Hydroxymethyl)-7,8-dihydropterin <=> AMP + 6-Hydroxymethyl-7,8-dihydropterin diphosphate (R03503, EC 2.7.6.3). Catalysed by 2-amino-4-hydroxy-6-hydroxymethyldihydropteridine diphosphokinase: SN31241_11730.
Step 9: From the product of step 7: 6-(Hydroxymethyl)-7,8-dihydropterin => Dihydropteroate. 6-(Hydroxymethyl)-7,8-dihydropterin + 4-Aminobenzoate <=> Dihydropteroate + H2O (R03066, EC 2.5.1.15). Catalysed by dihydropteroate synthase: SN31241_44170; dihydropteroate synthase type 1: SN31241_6920.
Step 10: From the product of step 8: 6-Hydroxymethyl-7,8-dihydropterin diphosphate => Dihydropteroate. 6-Hydroxymethyl-7,8-dihydropterin diphosphate + 4-Aminobenzoate <=> Diphosphate + Dihydropteroate (R03067, EC 2.5.1.15). Catalysed by dihydropteroate synthase: SN31241_44170; dihydropteroate synthase type 1: SN31241_6920.
Step 11: Dihydropteroate => Dihydrofolate. ATP + Dihydropteroate + L-Glutamate <=> ADP + Orthophosphate + Dihydrofolate (R02237, EC 6.3.2.12, 6.3.2.17). Catalysed by dihydrofolate synthase / folylpolyglutamate synthase: SN31241_34720.
Step 12: Dihydrofolate <=> Tetrahydrofolate. Tetrahydrofolate + NAD+ <=> Dihydrofolate + NADH + H+ (R00936, EC 1.5.1.3). Catalysed by dihydrofolate reductase: SN31241_10670. Alternatively: Tetrahydrofolate + NADP+ <=> Dihydrofolate + NADPH + H+ (R00939, EC 1.5.1.3). Catalysed by dihydrofolate reductase: SN31241_10670.

PreQ1 biosynthesis, GTP => 7-Aminomethyl-7-deazaguanine (module M00988, complete in this genome):
Step 1: GTP => Formamidopyrimidine nucleoside triphosphate. Reaction R00428 (SN31241_33050), as in step 1 of module M00126.
Step 2: Formamidopyrimidine nucleoside triphosphate => 2,5-Diaminopyrimidine nucleoside triphosphate. Reaction R05046 (SN31241_33050), as in step 2 of module M00126.
Step 3: 2,5-Diaminopyrimidine nucleoside triphosphate => 2,5-Diamino-6-(5'-triphosphoryl-3',4'-trihydroxy-2'-oxopentyl)-amino-4-oxopyrimidine. Reaction R05048 (SN31241_33050), as in step 3 of module M00126.
Step 4: 2,5-Diamino-6-(5'-triphosphoryl-3',4'-trihydroxy-2'-oxopentyl)-amino-4-oxopyrimidine => 7,8-Dihydroneopterin 3'-triphosphate. Reaction R04639 (SN31241_33050), as in step 4 of module M00126.
Step 5: 7,8-Dihydroneopterin 3'-triphosphate => 6-Carboxy-5,6,7,8-tetrahydropterin. 7,8-Dihydroneopterin 3'-triphosphate + H2O <=> 6-Carboxy-5,6,7,8-tetrahydropterin + Acetaldehyde + Triphosphate (R09959, EC 4.1.2.50). Catalysed by 6-pyruvoyltetrahydropterin/6-carboxytetrahydropterin synthase: SN31241_40490.
Step 6: 6-Carboxy-5,6,7,8-tetrahydropterin => 7-Carboxy-7-carbaguanine. 6-Carboxy-5,6,7,8-tetrahydropterin <=> 7-Carboxy-7-carbaguanine + Ammonia (R10002, EC 4.3.99.3). Catalysed by 7-carboxy-7-deazaguanine synthase: SN31241_40550.
Step 7: 7-Carboxy-7-carbaguanine => 7-Cyano-7-carbaguanine. 2 ATP + Ammonia + 7-Carboxy-7-carbaguanine <=> 2 AMP + 2 Diphosphate + 7-Cyano-7-carbaguanine (R09978, EC 6.3.4.20). Catalysed by 7-cyano-7-deazaguanine synthase: SN31241_14580.
Step 8: 7-Cyano-7-carbaguanine => 7-Aminomethyl-7-carbaguanine. 7-Aminomethyl-7-carbaguanine + 2 NADP+ <=> 7-Cyano-7-carbaguanine + 2 NADPH + 2 H+ (R07605, EC 1.7.1.13). Catalysed by 7-cyano-7-deazaguanine reductase: SN31241_40780.

Further reactions:
  GTP => 2,5-Diamino-6-(5-phospho-D-ribosylamino)pyrimidin-4(3H)-one. GTP + 4 H2O <=> Formate + 2,5-Diamino-6-(5-phospho-D-ribosylamino)pyrimidin-4(3H)-one + 2 Orthophosphate (R00425, EC 3.5.4.25). Catalysed by GTP cyclohydrolase II: SN31241_27930.
  7,8-Dihydroneopterin 3'-triphosphate => 6-Pyruvoyltetrahydropterin. 7,8-Dihydroneopterin 3'-triphosphate <=> 6-Pyruvoyltetrahydropterin + Triphosphate (R04286, EC 4.2.3.12). Catalysed by 6-pyruvoyltetrahydropterin/6-carboxytetrahydropterin synthase: SN31241_40490.
  7,8-Dihydroneopterin => 7,8-Dihydroxanthopterin. 7,8-Dihydroneopterin + Oxygen <=> 7,8-Dihydroxanthopterin + Formate + Glycolaldehyde (R11037, EC 1.13.11.81). Catalysed by 7,8-dihydroneopterin aldolase/epimerase/oxygenase: SN31241_43360.
  7,8-Dihydroneopterin <=> 7,8-Dihydromonapterin (R11073, EC 5.1.99.8). Catalysed by 7,8-dihydroneopterin aldolase/epimerase/oxygenase: SN31241_43360.
  4-(beta-D-Ribofuranosyl)aniline 5'-phosphate + 6-Hydroxymethyl-7,8-dihydropterin diphosphate => N-[(7,8-Dihydropterin-6-yl)methyl]-4-(beta-D-ribofuranosyl)aniline 5'-phosphate. 6-Hydroxymethyl-7,8-dihydropterin diphosphate + 4-(beta-D-Ribofuranosyl)aniline 5'-phosphate <=> N-[(7,8-Dihydropterin-6-yl)methyl]-4-(beta-D-ribofuranosyl)aniline 5'-phosphate + Diphosphate (R10339, EC 2.5.1.105). Catalysed by 7,8-dihydropterin-6-yl-methyl-4-(beta-D-ribofuranosyl)aminobenzene 5'-phosphate synthase: SN31241_40500.
  Dihydrofolate <=> Folate. Dihydrofolate + NAD+ <=> Folate + NADH + H+ (R02235, EC 1.5.1.3). Catalysed by dihydrofolate reductase: SN31241_10670.
  Folate => Tetrahydrofolate. Tetrahydrofolate + 2 NAD+ <=> Folate + 2 NADH + 2 H+ (R00937, EC 1.5.1.3). Catalysed by dihydrofolate reductase: SN31241_10670.
  Tetrahydrofolate <=> THF-L-glutamate. ATP + Tetrahydrofolate + L-Glutamate <=> ADP + Orthophosphate + THF-L-glutamate (R00942, EC 6.3.2.17). Catalysed by dihydrofolate synthase / folylpolyglutamate synthase: SN31241_34720.
  Folate => Tetrahydrofolate. Tetrahydrofolate + 2 NADP+ <=> Folate + 2 NADPH + 2 H+ (R00940, EC 1.5.1.3). Catalysed by dihydrofolate reductase: SN31241_10670.
  Dihydrofolate <=> Folate. Dihydrofolate + NADP+ <=> Folate + NADPH + H+ (R02236, EC 1.5.1.3). Catalysed by dihydrofolate reductase: SN31241_10670.
  7,8-Dihydrobiopterin => Tetrahydrobiopterin. Tetrahydrobiopterin + NADP+ <=> 7,8-Dihydrobiopterin + NADPH + H+ (R11765, EC 1.5.1.3). Catalysed by dihydrofolate reductase: SN31241_10670.
  Chorismate => 4-Amino-4-deoxychorismate. Chorismate + L-Glutamine <=> 4-Amino-4-deoxychorismate + L-Glutamate (R01716, EC 2.6.1.85). Catalysed by para-aminobenzoate synthetase component II: SN31241_4190; para-aminobenzoate synthetase component I: SN31241_29100.
  4-Amino-4-deoxychorismate => 4-Aminobenzoate. 4-Amino-4-deoxychorismate <=> 4-Aminobenzoate + Pyruvate (R05553, EC 4.1.3.38). Catalysed by 4-amino-4-deoxychorismate lyase: SN31241_22660.
  THF-polyglutamate <=> THF-polyglutamate. ATP + THF-polyglutamate(n) + L-Glutamate <=> ADP + Orthophosphate + THF-polyglutamate(n+1) (R04241, EC 6.3.2.17). Catalysed by dihydrofolate synthase / folylpolyglutamate synthase: SN31241_34720.

Other genes on the map:
  SN31241_18500: Molybdenum cofactor biosynthesis protein
  SN31241_18520: Molybdenum cofactor biosynthesis protein

Modules complete in this genome:
  Tetrahydrofolate biosynthesis, GTP => THF (M00126)
  PreQ1 biosynthesis, GTP => 7-Aminomethyl-7-deazaguanine (M00988)
